One subsystem of BiGGr 1412834_4, a genome-scale metabolic model of Escherichia coli FAP1 (genome 1412834.4): 233 reactions and 217 genes (part 1 of 2).
The model file names no subsystems; reactions are grouped by the subsystem or pathway that their identifiers have in BiGG, VMH, KEGG or MetaCyc, so a group may be only a fragment of its pathway.

- alpha-D-ribose 1-phosphate(2-) <=> D-ribofuranose 5-phosphate(2-) in the cytosol. phosphopentomutase (EC 5.4.2, 5.4.2.2, 5.4.2.7), encoded by CKAPEBPO_00499.
- water + D-ribofuranose 5-phosphate(2-) => hydrogenphosphate + D-ribofuranose in the cytosol. ribose 5-phosphate phosphatase, encoded by CKAPEBPO_01348 or CKAPEBPO_03201 or CKAPEBPO_01150 or CKAPEBPO_02810 or CKAPEBPO_04312.
- ATP(4-) + D-ribofuranose => ADP(3-) + hydron + D-ribofuranose 5-phosphate(2-) in the cytosol. ribokinase (EC 2.7.1.15), encoded by CKAPEBPO_04369.
- ADP(3-) + propanoyl phosphate(2-) <=> ATP(4-) + propionate in the cytosol. Propionate kinase (EC 2.7.2.15), encoded by CKAPEBPO_03727.
- ATP(4-) + D-xylulose => ADP(3-) + hydron + D-xylulose 5-phosphate(2-) in the cytosol. xylulokinase (EC 2.7.1.17), encoded by CKAPEBPO_00579 or CKAPEBPO_04170.
- ATP(4-) + alpha-D-galactose <=> ADP(3-) + alpha-D-galactose 1-phosphate(2-) + hydron in the cytosol. galactokinase (EC 2.7.1.6), encoded by CKAPEBPO_01231.
- alpha-D-galactose 1-phosphate(2-) + UDP-alpha-D-glucose(2-) <=> D-glucopyranose 1-phosphate(2-) + UDP-alpha-D-galactose(2-) in the cytosol. UDPglucose--hexose-1-phosphate uridylyltransferase (EC 2.7.7.12), encoded by CKAPEBPO_01232.
- D-glucopyranose 1-phosphate(2-) <=> D-glucopyranose 6-phosphate(2-) in the cytosol. phosphoglucomutase (EC 5.4.2.2, 5.4.2.5, 5.4.2.8), encoded by CKAPEBPO_03201 or CKAPEBPO_01164 or CKAPEBPO_01825.
- D-glucopyranose 6-phosphate(2-) + UDP-alpha-D-glucose(2-) => hydron + alpha,alpha-trehalose 6-phosphate(2-) + UDP(3-) in the cytosol. alpha,alpha-trehalose-phosphate synthase (UDP-forming) (EC 2.4.1.15), encoded by CKAPEBPO_02418.
- trans-cinnamate + hydron + NADH(2-) + dioxygen => (E)-3-[(5S,6R)-5,6-dihydroxycyclohexa-1,3-dienyl]acrylate + NAD(1-) in the cytosol. Cinnamate dioxygenase (EC 1.14.12.19), encoded by CKAPEBPO_03054 and CKAPEBPO_03050 and CKAPEBPO_03052 and CKAPEBPO_03051.
- (E)-3-[(5S,6R)-5,6-dihydroxycyclohexa-1,3-dienyl]acrylate + NAD(1-) => trans-caffeate + hydron + NADH(2-) in the cytosol. 2,3-dihydroxycinnamate dehydrogenase (EC 1.3.1.87), encoded by CKAPEBPO_03053.
- trans-caffeate + dioxygen => hydron + 2-hydroxy-6-oxonona-2,4,7-trienedioate in the cytosol. 2,3-dihydroxycinnamate 1,2-dioxygenase (EC 1.13.11.16), encoded by CKAPEBPO_00841.
- hydron + (S)-lactaldehyde + NADH(2-) <=> (S)-propane-1,2-diol + NAD(1-) in the cytosol. lacaldehyde reductase (S-propane-1,2-diol forming) (EC 1.1.1.77), encoded by CKAPEBPO_03321.
- butanal + water + NAD(1-) => butyrate + 2 hydron + NADH(2-) in the cytosol. aldehyde dehydrogenase (butanal, NAD), no gene assigned.
- acetyl-CoA(4-) + butyrate => acetate + butyryl-CoA(4-) in the cytosol. Acetyl-CoA:butyrate-CoA transferase (EC 2.8.3.8), encoded by GAP.
- D-glyceraldehyde + hydron + NADH(2-) <=> glycerol + NAD(1-) in the cytosol. alcohol dehydrogenase (glycerol) (EC 1.1.1.21, 1.1.1.72), encoded by CKAPEBPO_01995 or CKAPEBPO_01747.
- ATP(4-) + glycerol => ADP(3-) + sn-glycerol 3-phosphate(2-) + hydron in the cytosol. glycerol kinase (EC 2.7.1.30), encoded by CKAPEBPO_04595.
- sn-glycerol 3-phosphate(2-) + water => glycerol + hydrogenphosphate in the cytosol. glycerol-3-phosphatase (EC 3.1.3.2, 3.1.3.21), encoded by CKAPEBPO_01348 or CKAPEBPO_01150.
- glycerol + NAD(1-) => dihydroxyacetone + hydron + NADH(2-) in the cytosol. Glycerol dehydrogenase (EC 1.1.1.6), encoded by CKAPEBPO_04618.
- dihydroxyacetone + phosphonatoenolpyruvate => glycerone phosphate(2-) + pyruvate in the cytosol. Dihydroxyacetone phosphotransferase (EC 2.7.1.121), encoded by CKAPEBPO_01702 and CKAPEBPO_01700 and CKAPEBPO_02918 and CKAPEBPO_02917 and CKAPEBPO_01701.
- L-rhamnulose 1-phosphate(2-) <=> glycerone phosphate(2-) + (S)-lactaldehyde in the cytosol. Rhamnulose-1-phosphate aldolase (EC 4.1.2.19), encoded by CKAPEBPO_04527.
- D-tagatofuranose 1,6-bisphosphate(4-) <=> glycerone phosphate(2-) + glyceraldehyde 3-phosphate(2-) in the cytosol. Tagatose-bisphosphate aldolase (EC 4.1.2.40), encoded by (CKAPEBPO_03742 and CKAPEBPO_03749) or (CKAPEBPO_02611 and CKAPEBPO_02612).
- sn-glycerol 3-phosphate(2-) + NADP(3-) <=> glycerone phosphate(2-) + hydron + NADPH(4-) in the cytosol. glycerol-3-phosphate dehydrogenase (NADP) (EC 1.1.1.94), encoded by CKAPEBPO_04221.
- L-fuculose 1-phosphate(2-) <=> glycerone phosphate(2-) + (S)-lactaldehyde in the cytosol. L-fuculose 1-phosphate aldolase (EC 4.1.2.17), encoded by CKAPEBPO_03255 or CKAPEBPO_03322.
- glycerone phosphate(2-) + water => dihydroxyacetone + hydrogenphosphate in the cytosol. alkaline phosphatase (EC 3.1.3, 3.1.3.1, 3.1.3.2), encoded by CKAPEBPO_03201.
- water + (S)-lactaldehyde + NAD(1-) => 2 hydron + (S)-lactate + NADH(2-) in the cytosol. lactaldehyde dehydrogenase (EC 1.2.1.22), encoded by CKAPEBPO_01932.
- NAD(1-) + D-glucitol 6-phosphate(2-) <=> beta-D-fructofuranose 6-phosphate(2-) + hydron + NADH(2-) in the cytosol. sorbitol-6-phosphate dehydrogenase (EC 1.1.1.140), encoded by CKAPEBPO_03218.
- alpha-D-mannose 6-phosphate(2-) <=> beta-D-fructofuranose 6-phosphate(2-) in the cytosol. mannose-6-phosphate isomerase (EC 5.3.1.8), encoded by CKAPEBPO_02111.
- D-mannitol 1-phosphate(2-) + NAD(1-) <=> beta-D-fructofuranose 6-phosphate(2-) + hydron + NADH(2-) in the cytosol. mannitol-1-phosphate 5-dehydrogenase (EC 1.1.1.17), encoded by CKAPEBPO_04210.
- beta-D-fructofuranose 6-phosphate(2-) + water => beta-D-fructofuranose + hydrogenphosphate in the cytosol. D-fructose 6-phosphate phosphatase, encoded by CKAPEBPO_01348 or CKAPEBPO_04312 or CKAPEBPO_03201 or CKAPEBPO_02810 or CKAPEBPO_04443.
- D-glucopyranose <=> beta-D-fructofuranose in the cytosol. xylose isomerase (EC 5.3.1.5), encoded by CKAPEBPO_04171.
- ATP(4-) + beta-D-fructofuranose => ADP(3-) + beta-D-fructofuranose 6-phosphate(2-) + hydron in the cytosol. hexokinase (D-fructose:ATP) (EC 2.7.1.1, 2.7.1.4), encoded by CKAPEBPO_00879.
- D-psicose 6-phosphate(2-) <=> beta-D-fructofuranose 6-phosphate(2-) in the cytosol. Allulose 6-phosphate epimerase (EC 5.1.3, 5.1.3.-), encoded by GAP.
- galactitol 1-phosphate(2-) + NAD(1-) <=> hydron + NADH(2-) + D-tagatopyranose 1-phosphate(2-) in the cytosol. Galactitol-1-phosphate dehydrogenase (EC 1.1.1.251, 1.1.1.), encoded by CKAPEBPO_02607.
- D-mannonate + NAD(1-) <=> D-fructofuranuronate + hydron + NADH(2-) in the cytosol. Mannonate oxidoreductase (EC 1.1.1.57), encoded by CKAPEBPO_02075.
- D-glucopyranuronate <=> D-fructofuranuronate in the cytosol. glucuronate isomerase (D-glucuronate) (EC 5.3.1.12), encoded by CKAPEBPO_03702.
- D-altronate + NAD(1-) <=> hydron + NADH(2-) + D-tagaturonate in the cytosol. tagaturonate reductase (EC 1.1.1.58), encoded by CKAPEBPO_02047.
- 2-dehydro-L-idonate + hydron + NADH(2-) => L-idonate + NAD(1-) in the cytosol. 2-dehydro-L-gulonate reductase (NADH), encoded by CKAPEBPO_04159.
- 5-dehydro-D-gluconate + hydron + NADH(2-) <=> L-idonate + NAD(1-) in the cytosol. L-idonate 5-dehydrogenase (EC 1.1.1.264, 1.1.1.366), encoded by GAP.
- 3-(cis-5,6-dihydroxycyclohexa-1,3-dienyl)propanoate + NAD(1-) => 3-(2,3-dihydroxyphenyl)propanoate + hydron + NADH(2-) in the cytosol. 2,3-dihydroxyphenylpropionate dehydrogenase (EC 1.3.1.87), encoded by CKAPEBPO_03053.
- 3-(2,3-dihydroxyphenyl)propanoate + dioxygen => hydron + 2-hydroxy-6-oxonona-2,4-dienedioate in the cytosol. 2,3-dihydroxypheylpropionate 1,2-dioxygenase (EC 1.13.11.16), encoded by CKAPEBPO_00841.
- 2,5-didehydro-D-gluconate + hydron + NADPH(4-) => 5-dehydro-D-gluconate + NADP(3-) in the cytosol. 2,5-diketo-D-gluconate reductase (NADPH) (EC 1.1.1, 1.1.1.215), encoded by CKAPEBPO_04159.
- D-gluconate + NAD(1-) <=> 5-dehydro-D-gluconate + hydron + NADH(2-) in the cytosol. 5-keto-D-gluconate 5-reductase, encoded by CKAPEBPO_03371.
- 5-dehydro-D-gluconate + hydron + NADPH(4-) => L-idonate + NADP(3-) in the cytosol. L-indonate 5-dehydrogenase (NADP) (EC 1.1.1.264), encoded by GAP.
- acetaldehyde + water + NADP(3-) => acetate + 2 hydron + NADPH(4-) in the cytosol. aldehyde dehydrogenase (acetaldehyde, NADP) (EC 1.2.1.-, 1.2.1.4, 1.2.1.5), encoded by CKAPEBPO_04195 or CKAPEBPO_03627 or CKAPEBPO_03621 or CKAPEBPO_00980 or CKAPEBPO_00307.
- 2-dehydro-L-idonate + hydron + NADPH(4-) => L-idonate + NADP(3-) in the cytosol. 2-dehydro-L-gulonate reductase (NADPH), encoded by CKAPEBPO_04159.
- gamma-glutamyl-gamma-aminobutyraldehyde + water + NADP(3-) <=> 4-(L-gamma-glutamylamino)butanoate + 2 hydron + NADPH(4-) in the cytosol. gamma-glutamyl-gamma aminobutyric acid dehydrogenase (EC 1.2.1.-), encoded by CKAPEBPO_01810.
- 4-(L-gamma-glutamylamino)butanoate + water => gamma-aminobutyric acid + L-glutamate(1-) in the cytosol. gamma-glutamyl-gamma-aminobutyric acid hydrolase (EC 3.5.1.94), encoded by CKAPEBPO_01808.
- ATP(4-) + L-glutamate(1-) + 1,4-butanediammonium => ADP(3-) + gamma-L-glutamylputrescinium(1+) + hydron + hydrogenphosphate in the cytosol. gamma glutamyl putrescine synthase (EC 6.3.1.11), encoded by CKAPEBPO_01807.
- gamma-L-glutamylputrescinium(1+) + water + dioxygen => gamma-glutamyl-gamma-aminobutyraldehyde + hydrogen peroxide + ammonium in the cytosol. gamma glutamyl putrescine oxidase, encoded by CKAPEBPO_01811.
- hydron + 3-hydroxypyruvate + NADPH(4-) => D-glycerate + NADP(3-) in the cytosol. Hydroxypyruvate reductase (NADPH) (EC 1.1.1, 1.1.1.79, 1.1.1.81), encoded by CKAPEBPO_01559 or CKAPEBPO_04159.
- 2-hydroxy-3-oxopropanoate + hydron + NADH(2-) <=> D-glycerate + NAD(1-) in the cytosol. tartronate semialdehyde reductase (EC 1.1.1, 1.1.1.60), encoded by CKAPEBPO_00993 or CKAPEBPO_03735.
- NAD(1-) + (-)-ureidoglycolate => hydron + NADH(2-) + oxalurate in the cytosol. ureidoglycolate dehydrogenase (EC 1.1.1.154, 1.1.1.350), encoded by CKAPEBPO_01000.
- 3-dehydro-L-gulonate 6-phosphate + hydron => carbon dioxide + L-xylulose 5-phosphate(2-) in the cytosol. 3-keto-L-gulonate 6-phosphate decarboxylase (EC 4.1.1.85), encoded by CKAPEBPO_00239 or CKAPEBPO_04187.
- L-xylulose 5-phosphate(2-) => L-ribulose 5-phosphate(2-) in the cytosol. L-xylulose 5-phosphate 3-epimerase (EC 5.-.-.-, 5.1.3.22), encoded by CKAPEBPO_00240 or CKAPEBPO_04188.
- L-ribulose 5-phosphate(2-) <=> D-xylulose 5-phosphate(2-) in the cytosol. L-ribulose-phosphate 4-epimerase (EC 5.1.3.4), encoded by CKAPEBPO_00577 or CKAPEBPO_00241 or CKAPEBPO_04189.
- 2,3-diketogulonate + hydron + NADH(2-) => 3-dehydro-L-gulonate + NAD(1-) in the cytosol. 2,3 dioxo-L-gulonate reductase (EC 1.1.1.130), encoded by CKAPEBPO_04181.
- 3-dehydro-L-gulonate + ATP(4-) => 3-dehydro-L-gulonate 6-phosphate + ADP(3-) + hydron in the cytosol. 3-keto-L-gulonate kinase (EC 2.7.1.53), encoded by CKAPEBPO_04186.
- 2,5-didehydro-D-gluconate + hydron + NADPH(4-) => 2-dehydro-L-idonate + NADP(3-) in the cytosol. 2,5-diketo-D-gluconate reductase, encoded by CKAPEBPO_03628 or CKAPEBPO_00721.
- 2-dehydro-L-idonate + hydron + NADH(2-) => D-gluconate + NAD(1-) in the cytosol. 2-Dehydro-L-gulonate reductase to gluconate (NADH), encoded by CKAPEBPO_04159.
- ATP(4-) + D-gluconate => 6-phosphonatooxy-D-gluconate + ADP(3-) + hydron in the cytosol. gluconokinase (EC 2.7.1.12), encoded by CKAPEBPO_04025.
- 6-phosphonatooxy-D-gluconate + water => D-gluconate + hydrogenphosphate in the cytosol. Phosphogluconate phosphatase, encoded by CKAPEBPO_04329 or CKAPEBPO_03201.
- 3-(3-hydroxyphenyl)propanoate + hydron + NADH(2-) + dioxygen => 3-(2,3-dihydroxyphenyl)propanoate + water + NAD(1-) in the cytosol. 3-(3-hydroxy-phenyl)propionate hydroxylase (EC 1.14.13.127), encoded by CKAPEBPO_00840.
- (R)-malate(2-) + NAD(1-) => carbon dioxide + NADH(2-) + pyruvate in the cytosol. malate decarboxylating oxidoreductase (decarboxylating) (EC 1.1.1.83), encoded by CKAPEBPO_02305.
- hydron + 3-hydroxypyruvate + NADH(2-) => D-glycerate + NAD(1-) in the cytosol. Hydroxypyruvate reductase (NADH) (EC 1.1.1.26, 1.1.1.29, 1.1.1.81), encoded by CKAPEBPO_01559 or CKAPEBPO_04159.
- L-galactonate + NAD(1-) => hydron + NADH(2-) + D-tagaturonate in the cytosol. L-galactonate oxidoreductase (EC 1.1.1.), encoded by CKAPEBPO_00422.
- hydron + NADH(2-) + dioxygen + 3-phenylpropionate => 3-(cis-5,6-dihydroxycyclohexa-1,3-dienyl)propanoate + NAD(1-) in the cytosol. Phenylpropanoate Dioxygenase (EC 1.14.12.19), encoded by CKAPEBPO_03054 and CKAPEBPO_03050 and CKAPEBPO_03052 and CKAPEBPO_03051.
- water + NAD(1-) + phenylacetaldehyde <=> 2 hydron + NADH(2-) + phenylacetate in the cytosol. aldehyde dehydrogenase (phenylacetaldehyde, NAD) (EC 1.2.1.39, 1.2.1.5), encoded by CKAPEBPO_01907.
- trans-3-coumarate + hydron + NADH(2-) + dioxygen => trans-caffeate + water + NAD(1-) in the cytosol. 3-hydroxycinnamate hydroxylase (EC 1.14.13.127), encoded by CKAPEBPO_00840.
- Cholate c + NAD(1-) => 3alpha,12alpha-dihydroxy-7-oxo-5beta-cholanate + hydron + NADH(2-) in the cytosol. 7-?-hydroxysteroid dehydrogenase, encoded by CKAPEBPO_02117.
- hydron + (R)-lactaldehyde + NADPH(4-) => (R)-propane-1,2-diol + NADP(3-) in the cytosol. Propane-1,2-diol:NADP+ 1-oxidoreductase (EC 1.1.1), encoded by CKAPEBPO_00818.
- water + NADP(3-) + propanal => 2 hydron + NADPH(4-) + propionate in the cytosol. aldehyde dehydrogenase (propanal, NADP), encoded by CKAPEBPO_04195 or CKAPEBPO_00307 or CKAPEBPO_03627.
- hydron + (S)-methylmalonyl-CoA(5-) => carbon dioxide + propionyl-CoA(4-) in the cytosol. Methylmalonyl-CoA decarboxylase (EC 4.1.1.41, 4.1.1.9), encoded by CKAPEBPO_03434.
- propionyl-CoA(4-) + succinate(2-) => propionate + succinyl-CoA(5-) in the cytosol. Propanoyl-CoA: succinate CoA-transferase (EC 2.8.3.1), encoded by CKAPEBPO_03435.
- ATP(4-) + coenzyme A(4-) + propionate => ADP(3-) + hydrogenphosphate + propionyl-CoA(4-) in the cytosol. acetate-CoA ligase (ADP-forming) (EC 6.2.1.13), encoded by CKAPEBPO_00114 or CKAPEBPO_00827.
- hydrogenphosphate + propionyl-CoA(4-) => coenzyme A(4-) + propanoyl phosphate(2-) in the cytosol. Phosphate acetyltransferase (EC 2.3.1.222, 2.3.1.8), encoded by CKAPEBPO_02814.
- ATP(4-) + coenzyme A(4-) + phenylacetate => adenosine 5'-monophosphate(2-) + phenylacetyl-CoA(4-) + diphosphate(3-) in the cytosol. phenylacetate-CoA ligase (EC 6.2.1.30), encoded by CKAPEBPO_01920.
- water + phenylacetyl-CoA(4-) => coenzyme A(4-) + hydron + phenylacetate in the cytosol. phenylacetyl-CoA thioesterase, encoded by CKAPEBPO_01918.
- acetyl-CoA(4-) + maltose <=> 1-O-acetylmaltose + coenzyme A(4-) in the cytosol. maltose O-acetyltransferase (EC 2.3.1.79), encoded by CKAPEBPO_00946.
- acetyl-CoA(4-) + D-glucopyranose <=> 6-O-acetyl-beta-D-glucose + coenzyme A(4-) in the cytosol. D-glucose O-acetyltransferase (EC 2.3.1.79), encoded by CKAPEBPO_00946.
- 2-oxobutanoate + coenzyme A(4-) => formate + propionyl-CoA(4-) in the cytosol. 2-Oxobutanoate formate lyase (EC 2.3.1, 2.3.1.54), encoded by ((CKAPEBPO_01428 and CKAPEBPO_01429) and CKAPEBPO_03091) or (CKAPEBPO_01428 and CKAPEBPO_01429) or (CKAPEBPO_01428 and CKAPEBPO_03726).
- formyl-CoA(4-) + oxalate(2-) <=> formate + oxalyl-CoA(5-) in the cytosol. Formyl-CoA Transferase (EC 2.8.3.16), encoded by CKAPEBPO_02880.
- hydron + oxalyl-CoA(5-) => carbon dioxide + formyl-CoA(4-) in the cytosol. Oxalyl-CoA decarboxylase (EC 4.1.1.8), encoded by CKAPEBPO_02879.
- water + oxaloacetate(2-) + propionyl-CoA(4-) => 2-methylcitrate(3-) + coenzyme A(4-) + hydron in the cytosol. 2-methylcitrate synthase (EC 2.3.3.5), encoded by CKAPEBPO_00825.
- 2-methylcitrate(3-) => (Z)-but-2-ene-1,2,3-tricarboxylate + water in the cytosol. 2-methylcitrate dehydratase (EC 4.2.1.79), encoded by CKAPEBPO_00826.
- (Z)-but-2-ene-1,2,3-tricarboxylate + water <=> (2S,3R)-3-hydroxybutane-1,2,3-tricarboxylate in the cytosol. 2-methylisocitrate dehydratase (EC 4.2.1.99), encoded by CKAPEBPO_00631.
- (2S,3R)-3-hydroxybutane-1,2,3-tricarboxylate <=> pyruvate + succinate(2-) in the cytosol. methylisocitrate lyase (EC 4.1.3.30), encoded by CKAPEBPO_00824.
- 6-phosphonato-2-dehydro-3-deoxy-D-galactate(3-) <=> glyceraldehyde 3-phosphate(2-) + pyruvate in the cytosol. 2-dehydro-3-deoxy-6-phosphogalactonate aldolase (EC 4.1.2.21, 4.1.2.55), encoded by CKAPEBPO_04308.
- glyceraldehyde 3-phosphate(2-) + water => D-glyceraldehyde + hydrogenphosphate in the cytosol. Glyceraldehyde-3-phosphate phosphatase, encoded by CKAPEBPO_02229.
- 2-dehydro-3-deoxy-L-rhamnonate <=> (S)-lactaldehyde + pyruvate in the cytosol. 2-keto-3-deoxy-L-rhamnonate aldolase, encoded by CKAPEBPO_02768.
- hydron + (S)-lactaldehyde + NADPH(4-) => (S)-propane-1,2-diol + NADP(3-) in the cytosol. lacaldehyde reductase (S-propane-1,2-diol forming), encoded by CKAPEBPO_00818.
- 2-oxepin-2(3H)-ylideneacetyl-CoA(4-) + 2 water + NADP(3-) => 3-oxo-5,6-dehydrosuberyl-CoA(5-) + 2 hydron + NADPH(4-) in the cytosol. oxepin-CoA hydrolase/ 3-oxo-5,6-dehydrosuberyl-CoA semialdehyde dehydrogenase (NADP+), encoded by CKAPEBPO_01909.
- 3-oxo-5,6-dehydrosuberyl-CoA(5-) + coenzyme A(4-) => 2,3-didehydroadipoyl-CoA(5-) + acetyl-CoA(4-) in the cytosol. 3-oxo-5,6-dehydrosuberyl-CoA thiolase (EC 2.3.1.223), encoded by CKAPEBPO_01919 and CKAPEBPO_01916.
- 2,3-didehydroadipoyl-CoA(5-) + water <=> (3S)-hydroxyadipyl-CoA(5-) in the cytosol. 2,3-dehydroadipyl-CoA hydratase (EC 4.2.1.17), encoded by CKAPEBPO_01915.
- (3S)-hydroxyadipyl-CoA(5-) + NAD(1-) <=> hydron + NADH(2-) + 3-oxoadipyl-CoA(5-) in the cytosol. 3-hydroxyadipyl-CoA dehydrogenase (NAD+) (EC 1.1.1.157, 1.1.1.35), encoded by CKAPEBPO_01917.
- 2,5-didehydro-D-gluconate + hydron + NADH(2-) => 5-dehydro-D-gluconate + NAD(1-) in the cytosol. 2,5-diketo-D-gluconate reductase (NADH), encoded by CKAPEBPO_04159.
- 5-dehydro-D-gluconate + hydron + NADPH(4-) => D-gluconate + NADP(3-) in the cytosol. 5-dehydro-D-gluconate reductase (EC 1.1.1, 1.1.1.69), encoded by GAP.
- 3-hydroxypropanal + hydron + NADPH(4-) <=> propane-1,3-diol + NADP(3-) in the cytosol. 1,3-propanediol dehydrogenase, encoded by CKAPEBPO_03627.
- NADP(3-) + propionyl-CoA(4-) <=> hydron + NADPH(4-) + acryloyl-CoA(4-) in the cytosol. acrylyl-CoA reductase (EC 1.3.1.-, 1.3.1.84), encoded by CKAPEBPO_03859.
- 2-dehydro-L-idonate + hydron + NADPH(4-) => D-gluconate + NADP(3-) in the cytosol. 2-Dehydro-L-gulonate reductase to gluconate (NADPH), encoded by CKAPEBPO_04159.
- 6,7-Dihydropteridine + 3 hydron + NADPH(4-) => 5,6,7,8-tetrahydropteridine + NADP(3-) in the cytosol. Dihydropteridine reductase, encoded by CKAPEBPO_01055.
- 6,7-Dihydropteridine + 3 hydron + NADH(2-) => 5,6,7,8-tetrahydropteridine + NAD(1-) in the cytosol. Dihydropteridine reductase (NADH), encoded by CKAPEBPO_01055.
- 3-hydroxypropanal + water + NAD(1-) => 3-hydroxypropionate + 2 hydron + NADH(2-) in the cytosol. 3-Hydroxypropanal Dehydrogenase, encoded by CKAPEBPO_01810.
- curcumin + hydron + NADPH(4-) => dihydrocurcumin + NADP(3-) in the cytosol. NADPH-dependent curcumin reductase, encoded by CKAPEBPO_01965.
- dihydrocurcumin + hydron + NADPH(4-) => NADP(3-) + tetrahydrocurcumin in the cytosol. NADPH-dependent dihydrocurcumin reductase, encoded by CKAPEBPO_01965.
- hydron + NADH(2-) + 3-sulfolactaldehyde(1-) => 3-sulfopropanediol(1-) + NAD(1-) in the cytosol. 3-sulfolactaldehyde reductase, encoded by CKAPEBPO_04501.
- myo-inositol + dioxygen <=> D-glucopyranuronate + water + hydron in the cytosol. myo-Inositol:oxygen oxidoreductase (EC 1.13.99.1), encoded by CKAPEBPO_04083.
- hydron + NADPH(4-) + dioxygen + phenylacetyl-CoA(4-) => water + NADP(3-) + 2-(1,2-epoxy-1,2-dihydrophenyl)acetyl-CoA(4-) in the cytosol. ring 1,2-phenylacetyl-CoA epoxidase (NADPH), encoded by CKAPEBPO_01913 and CKAPEBPO_01910 and CKAPEBPO_01914 and CKAPEBPO_01911 and CKAPEBPO_01912.
- 2-(1,2-epoxy-1,2-dihydrophenyl)acetyl-CoA(4-) <=> 2-oxepin-2(3H)-ylideneacetyl-CoA(4-) in the cytosol. ring 1,2-epoxyphenylacetyl-CoA isomerase (oxepin-CoA forming), encoded by CKAPEBPO_01916.
- coenzyme A(4-) + 3-oxoadipyl-CoA(5-) => acetyl-CoA(4-) + succinyl-CoA(5-) in the cytosol. 3-oxoadipyl-CoA thiolase (EC 2.3.1.16, 2.3.1.174), encoded by CKAPEBPO_01919.
- acetoacetate + acetyl-CoA(4-) => acetoacetyl-CoA(4-) + acetate in the cytosol. acetyl-CoA:acetoacetyl-CoA transferase (EC 2.8.3.8, 2.8.3.9), encoded by CKAPEBPO_02195.
- acetyl-CoA(4-) + hexanoate => acetate + hexanoyl-CoA(4-) in the cytosol. Acetyl-CoA:hexanoate-CoA transferase (EC 2.8.3.8), encoded by GAP.
- succinyl-CoA(5-) => (S)-methylmalonyl-CoA(5-) in the cytosol. Methylmalonyl-CoA mutase, encoded by CKAPEBPO_03432.

Subsystem: Alternate Carbon Metabolism